11-oxyandrogens biosynthesis in Nostoc punctiforme
Subsystem of Nostoc-punctiforme (paromita98/RECONSTRUCTION-OF-GENOME-SCALE-METABOLIC-MODEL), a genome-scale metabolic model of Nostoc punctiforme. It holds 26 reactions and 2 genes.

reaction | equation | compartment | EC | gene rule | PMID
3beta-Hydroxyandrost-5-en-17-one:NAD+ 3-oxidoreductase/delta5-delta-4 isomerase | NAD + DHA <=> H+ + NADH + Androstenedione | cytosol | 5.3.3.1 | NC_010628_1_8072991_8071549 | -
3beta-Hydroxyandrost-5-en-17-one:NADP+ 3-oxidoreductase | NADP + DHA <=> H+ + NADPH + Androstenedione | cytosol | 5.3.3.1 | NC_010628_1_8072991_8071549 | -
Pregnenolone:NAD+ 3-oxidoreductase | NAD + Pregnenolone <=> H+ + NADH + Progesterone | cytosol | 5.3.3.1 | NC_010628_1_8072991_8071549 | -
Pregnenolone:NADP+ 3-oxidoreductase | NADP + Pregnenolone <=> H+ + NADPH + Progesterone | cytosol | 5.3.3.1 | NC_010628_1_8072991_8071549 | -
Testosterone delta5-delat4-isomerase | H+ + NADH + Testosterone <=> NAD + Androstenediol | cytosol | 5.3.3.1 | NC_010628_1_8072991_8071549 | -
Testosterone delta5-delat4-isomerase | H+ + NADPH + Testosterone <=> NADP + Androstenediol | cytosol | 5.3.3.1 | NC_010628_1_8072991_8071549 | -
3-Oxo-delta5-steroid delta5-delat4-isomerase | 3-Oxo-delta5-steroid <=> 3-Oxo-delta4-steroid | cytosol | 5.3.3.1 | NC_010628_1_8072991_8071549 | -
Cortisol:NADP+ 11-oxidoreductase | NADP + Cortisol <=> H+ + NADPH + Cortisone | cytosol | 1.1.1.146 | NC_010628_1_187360_188196 | -
Cortisol delta5-delat4-isomerase | H+ + NADH + Cortisol <=> NAD + 11beta,17alpha,21-Trihydroxypregnenolone | cytosol | 5.3.3.1 | NC_010628_1_8072991_8071549 | -
Cortisol delta5-delat4-isomerase | H+ + NADPH + Cortisol <=> NADP + 11beta,17alpha,21-Trihydroxypregnenolone | cytosol | 5.3.3.1 | NC_010628_1_8072991_8071549 | -
17alpha-Hydroxypregnenolone:NAD+ 3-oxidoreductase | NAD + 17alpha-Hydroxypregnenolone <=> H+ + NADH + 17alpha-Hydroxyprogesterone | cytosol | 5.3.3.1 | NC_010628_1_8072991_8071549 | -
17alpha-Hydroxypregnenolone:NADP+ 3-oxidoreductase | NADP + 17alpha-Hydroxypregnenolone <=> H+ + NADPH + 17alpha-Hydroxyprogesterone | cytosol | 5.3.3.1 | NC_010628_1_8072991_8071549 | -
Corticosterone:NADP+ 11-oxidoreductase | NADP + Corticosterone <=> H+ + NADPH + 11-Dehydrocorticosterone | cytosol | 1.1.1.146 | NC_010628_1_187360_188196 | -
21-Hydroxypregnenolone:NAD+ 3-oxidoreductase | NAD + 21-Hydroxypregnenolone <=> H+ + NADH + DOC | cytosol | 5.3.3.1 | NC_010628_1_8072991_8071549 | -
21-Hydroxypregnenolone:NADP+ 3-oxidoreductase | NADP + 21-Hydroxypregnenolone <=> H+ + NADPH + DOC | cytosol | 5.3.3.1 | NC_010628_1_8072991_8071549 | -
16alpha-Hydroxyandrost-4-ene-3,17-dione delta5-delat4-isomerase | H+ + NADH + 4-Androsten-16alpha-ol-3,17-dione <=> NAD + 16alpha-Hydroxydehydroepiandrosterone | cytosol | 5.3.3.1 | NC_010628_1_8072991_8071549 | -
16alpha-Hydroxyandrost-4-ene-3,17-dione delta5-delat4-isomerase | H+ + NADPH + 4-Androsten-16alpha-ol-3,17-dione <=> NADP + 16alpha-Hydroxydehydroepiandrosterone | cytosol | 5.3.3.1 | NC_010628_1_8072991_8071549 | -
short-chain dehydrogenase/reductase (SDR) family protein | NAD + 4-Androsten-11beta-ol-3,17-dione <=> H+ + NADH + Adrenosterone | cytosol | 1.1.1.146 | NC_010628_1_187360_188196 | -
11beta-Hydroxyandrost-4-ene-3,17-dione:NADP+ 11-oxidoreductase | NADP + 4-Androsten-11beta-ol-3,17-dione <=> H+ + NADPH + Adrenosterone | cytosol | 1.1.1.146 | NC_010628_1_187360_188196 | -
short-chain dehydrogenase/reductase (SDR) family protein | NAD + Tetrahydrocorticosterone <=> H+ + NADH + 5beta-Pregnane-3alpha,21-diol-11,20-dione | cytosol | 1.1.1.146 | NC_010628_1_187360_188196 | -
Tetrahydrocorticosterone:NADP+ 11-oxidoreductase | NADP + Tetrahydrocorticosterone <=> H+ + NADPH + 5beta-Pregnane-3alpha,21-diol-11,20-dione | cytosol | 1.1.1.146 | NC_010628_1_187360_188196 | -
11-Deoxycortisol delta5-delat4-isomerase | H+ + NADH + Cortodoxone <=> NAD + 17alpha,21-Dihydroxypregnenolone | cytosol | 5.3.3.1 | NC_010628_1_8072991_8071549 | -
11-Deoxycortisol delta5-delat4-isomerase | H+ + NADPH + Cortodoxone <=> NADP + 17alpha,21-Dihydroxypregnenolone | cytosol | 5.3.3.1 | NC_010628_1_8072991_8071549 | -
11beta-Hydroxysteroid:NADP+ 11-oxidoreductase | NADP + 11beta-Hydroxysteroid <=> H+ + NADPH + 11-Oxosteroid | cytosol | 1.1.1.146 | NC_010628_1_187360_188196 | -
Delta5-3-ketosteroid isomerase | Campesterol <=> Campest-4-en-3beta-ol | cytosol | 5.3.3.1 | NC_010628_1_8072991_8071549 | -
carbonyl reductase | H+ + NADPH + NNK (carcinogen) <=> NADP + 4-(Methylnitrosamino)-1-(3-pyridyl)-1-butanol | cytosol | 1.1.1.146 | NC_010628_1_187360_188196 | -